One subsystem of GCF_001425485 (apachecolab/GEM-Generation-Pipeline), a genome-scale metabolic model of an organism or community that the file does not name: 6 reactions and 7 genes.
The model file names no subsystems; reactions are grouped by the subsystem or pathway that their identifiers have in BiGG, VMH, KEGG or MetaCyc, so a group may be only a fragment of its pathway.

- Adenosine 5'-phosphosulfate + Reduced thioredoxin → AMP + 2 H+ + Sulfite + Oxidized thioredoxin in the cytosol. Adenosine 5'-phosphosulfate reductase; (EC 1.8.4.10), encoded by WP_056508847.1 or WP_056695356.1 or WP_056700137.1. KEGG R07176; MetaNetX MNXR95901.
- Adenosine 5'-phosphosulfate + Glutaredoxin (reduced) → AMP + Glutaredoxin (oxidized) + 2 H+ + Sulfite in the cytosol. Adenosine 5  phosphosulfate reductase, encoded by WP_056696790.1.
- Reduced FMN + O2 + Pentanesulfonate → FMN C17H19N4O9P + H2O + H+ + Pentanal + Sulfite in the cytosol. FMNH2 dependent monooxygenase  pentanesulfonate, encoded by WP_056691833.1. MetaNetX MNXR99493.
- Dimethyl sulfone + 2 Reduced FMN + 2 O2 → Formaldehyde + 2 FMN C17H19N4O9P + 2 H2O + 5 H+ + Methanesulfonate in the cytosol. FMNH2 dependent dimethylsulfone monooxygenase, encoded by WP_056691844.1.
- Reduced FMN + O2 + Taurine → Aminoacetaldehyde + FMN C17H19N4O9P + H2O + H+ + Sulfite in the cytosol. FMNH2 dependent monooxygenase, encoded by WP_056691833.1. MetaNetX MNXR99498.
- Aminoacetaldehyde + H2O + NAD+ ⇌ Glycine + 2 H+ + NADH in the cytosol. Aminoacetaldehyde oxidation, encoded by WP_056697935.1. MetaNetX MNXR95752.

Genes: WP_056697935.1, WP_056508847.1, WP_056695356.1, WP_056700137.1, WP_056696790.1, WP_056691833.1, WP_056691844.1

Subsystem: Sulfur metabolism